pentose phosphate pathway (non-oxidative branch) II in Hyphomicrobium nitrativorans
Subsystem of Hyphomicrobium-nitrativorans (paromita98/RECONSTRUCTION-OF-GENOME-SCALE-METABOLIC-MODEL), a genome-scale metabolic model of Hyphomicrobium nitrativorans. It holds 17 reactions and 4 genes.

1. D-fructose-1,6-bisphosphate D-glyceraldehyde-3-phosphate-lyase (glycerone-phosphate-forming) (rxn00786_c0), EC 4.1.2.13, 4.1.2.7
   D-fructose-1,6-bisphosphate <-> Glycerone-phosphate + Glyceraldehyde3-phosphate  (cytosol)
   Genes: NC_022997_1_1747391_1746390
   KEGG R01068; MetaNetX MNXR99459

2. Sedoheptulose 1,7-bisphosphate D-glyceraldehyde-3-phosphate-lyase (rxn01334_c0), EC 4.1.2.13, 4.1.2.7
   Sedoheptulose 1,7-bisphosphate <-> Glycerone-phosphate + D-Erythrose4-phosphate  (cytosol)
   Genes: NC_022997_1_1747391_1746390
   KEGG R01829; MetaNetX MNXR99461

3. D-Fructose 1-phosphate D-glyceraldehyde-3-phosphate-lyase (rxn01870_c0), EC 4.1.2.13, 4.1.2.7
   D-fructose-1-phosphate <-> Glycerone-phosphate + D-Glyceraldehyde  (cytosol)
   Genes: NC_022997_1_1747391_1746390
   KEGG R02568; MetaNetX MNXR99460

4. beta-D-fructose-1,6-bisphosphate D-glyceraldehyde-3-phosphate-lyase (glycerone-phosphate-forming) (rxn15116_c0), EC 4.1.2.13, 4.1.2.7
   1,6-di-O-phosphonato-beta-D-fructofuranose <-> Glycerone-phosphate + Glyceraldehyde3-phosphate  (cytosol)
   Genes: NC_022997_1_1747391_1746390

5. D-Fructose 6-phosphate:D-glyceraldehyde-3-phosphate glycolaldehyde transferase (rxn00785_c0), EC 2.2.1.1
   D-fructose-6-phosphate + Glyceraldehyde3-phosphate <-> D-Xylulose5-phosphate + D-Erythrose4-phosphate  (cytosol)
   Genes: NC_022997_1_2320607_2318691
   KEGG R01067; MetaNetX MNXR106812

6. D-Ribulose-5-phosphate 3-epimerase (rxn01116_c0), EC 5.1.3.1
   D-Ribulose5-phosphate <-> D-Xylulose5-phosphate  (cytosol)
   Genes: NC_022997_1_1239044_1238439
   KEGG R01529; MetaNetX MNXR104083

7. Sedoheptulose-7-phosphate:D-glyceraldehyde-3-phosphate glycolaldehyde transferase (rxn01200_c0), EC 2.2.1.1
   Glyceraldehyde3-phosphate + Sedoheptulose7-phosphate <-> ribose-5-phosphate + D-Xylulose5-phosphate  (cytosol)
   Genes: NC_022997_1_2320607_2318691
   MetaNetX MNXR107105

8. D-ribose-5-phosphate aldose-ketose-isomerase (rxn00777_c0), EC 5.3.1.6
   ribose-5-phosphate <-> D-Ribulose5-phosphate  (cytosol)
   Genes: NC_022997_1_2130345_2131013
   MetaNetX MNXR106809

9. D-ribose-5-phosphate aldose-ketose-isomerase (rxn15114_c0), EC 5.3.1.6
   alpha-D-Ribose 5-phosphate <-> D-Ribulose5-phosphate  (cytosol)
   Genes: NC_022997_1_2130345_2131013

10. sedoheptulose-7-phosphate:D-glyceraldehyde-3-phosphate glycolaldehydetransferase (rxn04443_c0), EC 2.2.1.1
   ribose-5-phosphate + Aminofructose 6-phosphate <-> Sedoheptulose7-phosphate + Iminoerythrose 4-phosphate  (cytosol)
   Genes: NC_022997_1_2320607_2318691
   MetaNetX MNXR110376

11. D-Sedoheptulose-7-phosphate:thiamin diphosphate glycolaldehydetransferase (rxn04678_c0), EC 2.2.1.1
   TPP + Sedoheptulose7-phosphate <-> ribose-5-phosphate + 2-(1,2-Dihydroxyethyl)-TPP  (cytosol)
   Genes: NC_022997_1_2320607_2318691
   MetaNetX MNXR110600

12. D-xylulose-5-phosphate:thiamin diphosphate glycolaldehydetransferase (rxn04676_c0), EC 2.2.1.1
   TPP + D-Xylulose5-phosphate <-> Glyceraldehyde3-phosphate + 2-(1,2-Dihydroxyethyl)-TPP  (cytosol)
   Genes: NC_022997_1_2320607_2318691
   KEGG R06861; MetaNetX MNXR110598

13. Sedoheptulose-7-phosphate:D-glyceraldehyde-3-phosphate glycolaldehyde transferase (rxn15228_c0), EC 2.2.1.1
   Glyceraldehyde3-phosphate + Sedoheptulose7-phosphate <-> D-Xylulose5-phosphate + alpha-D-Ribose 5-phosphate  (cytosol)
   Genes: NC_022997_1_2320607_2318691

14. beta-D-Fructose 6-phosphate:D-glyceraldehyde-3-phosphate glycolaldehyde transferase (rxn15271_c0), EC 2.2.1.1
   Glyceraldehyde3-phosphate + 6-O-phosphonato-beta-D-fructofuranose <-> D-Xylulose5-phosphate + D-Erythrose4-phosphate  (cytosol)
   Genes: NC_022997_1_2320607_2318691

15. sedoheptulose-7-phosphate:D-glyceraldehyde-3-phosphate glycolaldehydetransferase (rxn15630_c0), EC 2.2.1.1
   Aminofructose 6-phosphate + alpha-D-Ribose 5-phosphate <-> Sedoheptulose7-phosphate + Iminoerythrose 4-phosphate  (cytosol)
   Genes: NC_022997_1_2320607_2318691

16. D-Sedoheptulose-7-phosphate:thiamin diphosphate glycolaldehydetransferase (rxn15640_c0), EC 2.2.1.1
   TPP + Sedoheptulose7-phosphate <-> 2-(1,2-Dihydroxyethyl)-TPP + alpha-D-Ribose 5-phosphate  (cytosol)
   Genes: NC_022997_1_2320607_2318691

17. Ribulose Phosphate 3 Epimerase (rxn33862_c0), EC 5.1.3.1
   L-ribulose-5-phosphate <-> L-Xylulose 5-phosphate  (cytosol)
   Genes: NC_022997_1_1239044_1238439

Genes: NC_022997_1_2130345_2131013, NC_022997_1_2320607_2318691, NC_022997_1_1747391_1746390, NC_022997_1_1239044_1238439